The Consensus Genome-Scale Metabolic Model of Kluyveromyces marxianus (LabFisUFV/KmarxianusEthanol): Alanine, aspartate and glutamate metabolism
Organism: Kluyveromyces marxianus
47 reactions and 23 genes.

1. (S)-1-pyrroline-5-carboxylate:NAD+ oxidoreductase (r_0597), EC 1.5.1.12
   2 H2O [mitochondrion] + NAD [mitochondrion] + (S)-1-pyrroline-5-carboxylate [mitochondrion] + 20.4118 prot_W0TC82 [cytoplasm] -> H+ [mitochondrion] + L-glutamate [mitochondrion] + NADH [mitochondrion]
   Genes: KLMA_30424

2. L-Alanine:2-oxoglutarate aminotransferase (reversible) (r_0584_REV), EC 2.6.1.2
   L-glutamate [mitochondrion] + pyruvate [mitochondrion] + 6.24092 prot_W0TAU8 [cytoplasm] -> 2-oxoglutarate [mitochondrion] + L-alanine [mitochondrion]
   Genes: ALT1 [KLMA_40139]

3. L-Alanine:2-oxoglutarate aminotransferase (r_0584), EC 2.6.1.2
   2-oxoglutarate [mitochondrion] + L-alanine [mitochondrion] + 7.08064 prot_W0TAU8 [cytoplasm] -> L-glutamate [mitochondrion] + pyruvate [mitochondrion]
   Genes: ALT1 [KLMA_40139]

4. L-Aspartate:2-oxoglutarate aminotransferase (reversible) (r_0592_REV_EXP_1), EC 2.6.1.1
   L-glutamate [mitochondrion] + oxaloacetate [mitochondrion] + 0.374195 prot_W0T718 [cytoplasm] -> 2-oxoglutarate [mitochondrion] + L-aspartate [mitochondrion]
   Genes: AAT1 [KLMA_20153]

5. L-Aspartate:2-oxoglutarate aminotransferase (r_0592_EXP_1), EC 2.6.1.1
   2-oxoglutarate [mitochondrion] + L-aspartate [mitochondrion] + 0.936662 prot_W0T718 [cytoplasm] -> L-glutamate [mitochondrion] + oxaloacetate [mitochondrion]
   Genes: AAT1 [KLMA_20153]

6. L-Aspartate:2-oxoglutarate aminotransferase (reversible) (r_0592_REV_EXP_2), EC 2.6.1.1
   L-glutamate [mitochondrion] + oxaloacetate [mitochondrion] + 3.44665 prot_W0T8Z5 [cytoplasm] -> 2-oxoglutarate [mitochondrion] + L-aspartate [mitochondrion]
   Genes: AAT2 [KLMA_40083]

7. L-Aspartate:2-oxoglutarate aminotransferase (r_0592_EXP_2), EC 2.6.1.1
   2-oxoglutarate [mitochondrion] + L-aspartate [mitochondrion] + 4.8523 prot_W0T8Z5 [cytoplasm] -> L-glutamate [mitochondrion] + oxaloacetate [mitochondrion]
   Genes: AAT2 [KLMA_40083]

8. (S)-1-pyrroline-5-carboxylate:NADP+ oxidoreductase (r_0598), EC 1.5.1.12
   2 H2O [mitochondrion] + NADP(+) [mitochondrion] + (S)-1-pyrroline-5-carboxylate [mitochondrion] + 20.4118 prot_W0TC82 [cytoplasm] -> H+ [mitochondrion] + L-glutamate [mitochondrion] + NADPH [mitochondrion]
   Genes: KLMA_30424

9. Succinate-semialdehyde:NAD+ oxidoreductase (r_0600_EXP_1), EC 1.2.1.16, 1.2.1.24
   H2O [mitochondrion] + NAD [mitochondrion] + succinic semialdehyde [mitochondrion] + 4.05569 prot_W0T9G3 [cytoplasm] -> 2 H+ [mitochondrion] + NADH [mitochondrion] + succinate [mitochondrion]
   Genes: gabD [KLMA_30136]

10. Succinate-semialdehyde:NAD+ oxidoreductase (r_0600_EXP_2), EC 1.2.1.16, 1.2.1.24
   H2O [mitochondrion] + NAD [mitochondrion] + succinic semialdehyde [mitochondrion] + 4.54237 prot_W0TF38 [cytoplasm] -> 2 H+ [mitochondrion] + NADH [mitochondrion] + succinate [mitochondrion]
   Genes: gabD [KLMA_60125]

11. Succinate-semialdehyde:NADP+ oxidoreductase (r_0602_EXP_1), EC 1.2.1.16
   H2O [mitochondrion] + NADP(+) [mitochondrion] + succinic semialdehyde [mitochondrion] + 4.05569 prot_W0T9G3 [cytoplasm] -> 2 H+ [mitochondrion] + NADPH [mitochondrion] + succinate [mitochondrion]
   Genes: gabD [KLMA_30136]

12. Succinate-semialdehyde:NADP+ oxidoreductase (r_0602_EXP_2), EC 1.2.1.16
   H2O [mitochondrion] + NADP(+) [mitochondrion] + succinic semialdehyde [mitochondrion] + 4.54237 prot_W0TF38 [cytoplasm] -> 2 H+ [mitochondrion] + NADPH [mitochondrion] + succinate [mitochondrion]
   Genes: gabD [KLMA_60125]

13. L-glutamate:NAD+ oxidoreductase (transaminating) (r_0585), EC 1.4.1.14
   2-oxoglutarate + H+ + L-glutamine + NADH + 5.06232 prot_W0TD39 -> 2 L-glutamate + NAD  (cytoplasm)
   Genes: GLT1 [KLMA_50304]

14. L-Glutamate:NADP+ oxidoreductase (deaminating) (r_0587), EC 1.4.1.3, 1.4.1.4
   H2O + L-glutamate + NADP(+) + 12.0144 prot_W0TCB9 -> 2-oxoglutarate + ammonium + H+ + NADPH  (cytoplasm)
   Genes: GDH3 [KLMA_50019]

15. L-Glutamate:NAD+ oxidoreductase (deaminating) (r_0586_EXP_1), EC 1.4.1.2, 1.4.1.3
   2-oxoglutarate + ammonium + H+ + NADH + 95.4829 prot_W0T6D8 -> H2O + L-glutamate + NAD  (cytoplasm)
   Genes: GDH2 [KLMA_20734]

16. L-Glutamate:ammonia ligase (ADP-forming) (r_0588), EC 6.3.1.2
   ammonium + ATP + L-glutamate + 0.142862 prot_W0TGP2 -> ADP + H+ + L-glutamine + phosphate  (cytoplasm)
   Genes: GLN1 [KLMA_70123]

17. L-Glutamine amidohydrolase (r_0589_EXP_1), EC 3.5.1.2, 3.5.1.38, 6.3.5.4, 6.3.5.5
   H2O + L-glutamine + 2.94564 prot_W0TIZ7 -> ammonium + L-glutamate  (cytoplasm)
   Genes: ASN1 [KLMA_70281]

18. L-glutamate 1-carboxy-lyase (4-aminobutanoate-forming) (r_0590), EC 4.1.1.15
   H+ + L-glutamate + 1.85519 prot_W0TAN7 -> CO2 + gamma-aminobutyrate  (cytoplasm)
   Genes: GAD1 [KLMA_30556]

19. 4-aminobutanoate:2-oxoglutarate aminotransferase (r_0605_EXP_1), EC 2.6.1.19
   2-oxoglutarate + gamma-aminobutyrate + 0.351857 prot_W0TIQ0 -> L-glutamate + succinic semialdehyde  (cytoplasm)
   Genes: ARG8 [KLMA_80395]

20. L-Aspartate:2-oxoglutarate aminotransferase (reversible) (r_0591_REV_EXP_1), EC 2.6.1.1
   L-glutamate + oxaloacetate + 0.374195 prot_W0T718 -> 2-oxoglutarate + L-aspartate  (cytoplasm)
   Genes: AAT1 [KLMA_20153]

21. L-Glutamate:NAD+ oxidoreductase (deaminating) (r_0586_EXP_2), EC 1.4.1.2, 1.4.1.3
   2-oxoglutarate + ammonium + H+ + NADH + 34.6846 prot_W0TCB9 -> H2O + L-glutamate + NAD  (cytoplasm)
   Genes: GDH3 [KLMA_50019]

22. L-Aspartate:2-oxoglutarate aminotransferase (reversible) (r_0591_REV_EXP_2), EC 2.6.1.1
   L-glutamate + oxaloacetate + 3.44665 prot_W0T8Z5 -> 2-oxoglutarate + L-aspartate  (cytoplasm)
   Genes: AAT2 [KLMA_40083]

23. L-Aspartate:2-oxoglutarate aminotransferase (r_0591_EXP_1), EC 2.6.1.1
   2-oxoglutarate + L-aspartate + 0.936662 prot_W0T718 -> L-glutamate + oxaloacetate  (cytoplasm)
   Genes: AAT1 [KLMA_20153]

24. 4-aminobutanoate:2-oxoglutarate aminotransferase (reversible) (r_0605_REV_EXP_1), EC 2.6.1.19
   L-glutamate + succinic semialdehyde + 0.581253 prot_W0TIQ0 -> 2-oxoglutarate + gamma-aminobutyrate  (cytoplasm)
   Genes: ARG8 [KLMA_80395]

25. L-Aspartate:2-oxoglutarate aminotransferase (r_0591_EXP_2), EC 2.6.1.1
   2-oxoglutarate + L-aspartate + 4.8523 prot_W0T8Z5 -> L-glutamate + oxaloacetate  (cytoplasm)
   Genes: AAT2 [KLMA_40083]

26. 4-aminobutanoate:2-oxoglutarate aminotransferase (reversible) (r_0605_REV_EXP_2), EC 2.6.1.19
   L-glutamate + succinic semialdehyde + 7.88208 prot_W0TB47 -> 2-oxoglutarate + gamma-aminobutyrate  (cytoplasm)
   Genes: CAR2 [KLMA_50178]

27. 4-aminobutanoate:2-oxoglutarate aminotransferase (r_0605_EXP_2), EC 2.6.1.19
   2-oxoglutarate + gamma-aminobutyrate + 10.4326 prot_W0TB47 -> L-glutamate + succinic semialdehyde  (cytoplasm)
   Genes: CAR2 [KLMA_50178]

28. 4-aminobutanoate:2-oxoglutarate aminotransferase (reversible) (r_0605_REV_EXP_3), EC 2.6.1.19
   L-glutamate + succinic semialdehyde + 0.284606 prot_W0T9B9 -> 2-oxoglutarate + gamma-aminobutyrate  (cytoplasm)
   Genes: UGA1 [KLMA_40198]

29. 4-aminobutanoate:2-oxoglutarate aminotransferase (r_0605_EXP_3), EC 2.6.1.19
   2-oxoglutarate + gamma-aminobutyrate + 0.171021 prot_W0T9B9 -> L-glutamate + succinic semialdehyde  (cytoplasm)
   Genes: UGA1 [KLMA_40198]

30. Succinate-semialdehyde:NAD+ oxidoreductase (r_0599_EXP_1), EC 1.2.1.16, 1.2.1.24
   H2O + NAD + succinic semialdehyde + 4.05569 prot_W0T9G3 -> 2 H+ + NADH + succinate  (cytoplasm)
   Genes: gabD [KLMA_30136]

31. Succinate-semialdehyde:NAD+ oxidoreductase (r_0599_EXP_2), EC 1.2.1.16, 1.2.1.24
   H2O + NAD + succinic semialdehyde + 4.54237 prot_W0TF38 -> 2 H+ + NADH + succinate  (cytoplasm)
   Genes: gabD [KLMA_60125]

32. Succinate-semialdehyde:NADP+ oxidoreductase (r_0601_EXP_1), EC 1.2.1.16
   H2O + NADP(+) + succinic semialdehyde + 4.05569 prot_W0T9G3 -> 2 H+ + NADPH + succinate  (cytoplasm)
   Genes: gabD [KLMA_30136]

33. Succinate-semialdehyde:NADP+ oxidoreductase (r_0601_EXP_2), EC 1.2.1.16
   H2O + NADP(+) + succinic semialdehyde + 4.54237 prot_W0TF38 -> 2 H+ + NADPH + succinate  (cytoplasm)
   Genes: gabD [KLMA_60125]

34. L-aspartate:ammonia ligase (AMP-forming) (r_0594_EXP_1), EC 6.3.1.1, 6.3.5.4
   ammonium + ATP + L-aspartate + 6.186 prot_W0TIZ7 -> AMP + diphosphate + H+ + L-asparagine  (cytoplasm)
   Genes: ASN1 [KLMA_70281]

35. L-Asparagine amidohydrolase (r_0595), EC 3.5.1.1, 3.5.1.38
   H2O + L-asparagine + 3.42092 prot_W0TFW9 -> ammonium + L-aspartate  (cytoplasm)
   Genes: ASP1 [KLMA_50345]

36. L-aspartate:ammonia ligase (AMP-forming) (r_0594_EXP_2), EC 6.3.1.1, 6.3.5.4
   ammonium + ATP + L-aspartate + 8.29444 prot_W0T7U1 -> AMP + diphosphate + H+ + L-asparagine  (cytoplasm)
   Genes: KLMA_20665

37. L-aspartate:L-glutamine amido-ligase (AMP-forming) (r_0596_EXP_1), EC 6.3.5.4
   ATP + H2O + L-aspartate + L-glutamine + 2.94564 prot_W0TIZ7 -> AMP + diphosphate + H+ + L-asparagine + L-glutamate  (cytoplasm)
   Genes: ASN1 [KLMA_70281]

38. L-aspartate:L-glutamine amido-ligase (AMP-forming) (r_0596_EXP_2), EC 6.3.5.4
   ATP + H2O + L-aspartate + L-glutamine + 7.06761 prot_W0T7U1 -> AMP + diphosphate + H+ + L-asparagine + L-glutamate  (cytoplasm)
   Genes: KLMA_20665

39. L-Citrulline:L-aspartate ligase (AMP-forming) (r_0606), EC 6.3.4.5
   ATP + L-aspartate + L-citrulline + 0.185322 prot_W0T2L5 -> (N(omega)-L-arginino)succinic acid + AMP + diphosphate + H+  (cytoplasm)
   Genes: ARG1 [KLMA_10180]

40. 2-(Nomega-L-arginino)succinate arginine-lyase (fumarate-forming) (r_0604), EC 4.3.2.1
   (N(omega)-L-arginino)succinic acid + 5.33795 prot_W0T3S7 -> fumarate + L-arginine  (cytoplasm)
   Genes: ARG4 [KLMA_10433]

41. L-Glutamine amidohydrolase (r_0589_EXP_2), EC 3.5.1.2, 3.5.1.38, 6.3.5.4, 6.3.5.5
   H2O + L-glutamine + 5.74805 prot_W0TD58 -> ammonium + L-glutamate  (cytoplasm)
   Genes: CPA1 [KLMA_60286]

42. L-Glutamine amidohydrolase (r_0589_EXP_3), EC 3.5.1.2, 3.5.1.38, 6.3.5.4, 6.3.5.5
   H2O + L-glutamine + 40.5719 prot_W0TK04 -> ammonium + L-glutamate  (cytoplasm)
   Genes: CPA2 [KLMA_80178]

43. L-Glutamine amidohydrolase (r_0589_EXP_4), EC 3.5.1.2, 3.5.1.38, 6.3.5.4, 6.3.5.5
   H2O + L-glutamine + 7.06761 prot_W0T7U1 -> ammonium + L-glutamate  (cytoplasm)
   Genes: KLMA_20665

44. L-Glutamine amidohydrolase (r_0589_EXP_5), EC 3.5.1.2, 3.5.1.38, 6.3.5.4, 6.3.5.5
   H2O + L-glutamine + 15.3852 prot_W0TE50 -> ammonium + L-glutamate  (cytoplasm)
   Genes: URA2 [KLMA_60037]

45. L-glutamine:D-fructose-6-phosphate isomerase (deaminating); (r_0603), EC 2.6.1.16
   D-fructose 6-phosphate + H+ + L-glutamine + 26.2788 prot_W0T6B9 -> alpha-D-glucosamine 6-phosphate + L-glutamate  (cytoplasm)
   Genes: GFA1 [KLMA_20155]

46. L-Alanine:glyoxylate aminotransferase (r_0593), EC 2.6.1.44
   glyoxylate + L-alanine + 0.0794004 prot_W0T562 -> L-glycine + pyruvate  (cytoplasm)
   Genes: AGX1 [KLMA_20304]

47. L-Alanine:glyoxylate aminotransferase (reversible) (r_0593_REV), EC 2.6.1.44
   L-glycine + pyruvate + 0.183766 prot_W0T562 -> glyoxylate + L-alanine  (cytoplasm)
   Genes: AGX1 [KLMA_20304]

Genes: ALT1, GLT1, GDH2, GDH3, GLN1, ASN1, CPA1, CPA2, KLMA_20665, URA2, GAD1, AAT1, AAT2, AGX1, ASP1, KLMA_30424, gabD, GFA1, ARG4, ARG8, CAR2, UGA1, ARG1